Pyruvate metabolism in Pseudomonas aeruginosa LCT PA102
Subsystem of AGORA2 Pseudomonas aeruginosa LCT PA102, a genome-scale metabolic model of Pseudomonas aeruginosa LCT PA102, version 2.01. It holds 29 reactions and 71 genes.
Reactions are grouped by the subsystem they have in other AGORA2 strains.

reaction | equation | compartment | EC | gene rule | PMID
aldehyde dehydrogenase (aminoacetaldehyde, nad[c]) | Aminoacetaldehyde + Water + Nicotinamide adenine dinucleotide <=> Glycine + 2 proton + Nicotinamide adenine dinucleotide - reduced | cytoplasm | 1.2.1.3 | WP_016852939.1 or WP_016851674.1 or WP_016852759.1 or WP_003098285.1 or W7O_RS0132060 or WP_003086325.1 or W7O_RS0118560 or WP_003112672.1 or W7O_RS0115275 or WP_003120440.1 or W7O_RS0117755 or WP_003083788.1 or WP_016851663.1 or WP_003107137.1 or WP_003159318.1 or WP_003114512.1 or WP_003117844.1 | -
acetaldehyde dehydrogenase (acetylating) | Acetaldehyde + Coenzyme A + Nicotinamide adenine dinucleotide <=> Acetyl-CoA + proton + Nicotinamide adenine dinucleotide - reduced | cytoplasm | 1.2.1.10 | W7O_RS0101870 | -
Acetyl-CoA:carbon-dioxide ligase (ADP-forming) | Acetyl-CoA + Carboxybiotin-carboxyl-carrier protein => Holocarboxylase (biotin covalent bound to Lys residue of apoC) + Malonyl-CoA | cytoplasm | 6.4.1.2 | W7O_RS0126035 and W7O_RS0123405 | -
phosphotransacetylase | Acetyl-CoA + hydrogenphosphate <=> Acetyl phosphate + Coenzyme A | cytoplasm | 2.3.1.8 | WP_003114221.1 or W7O_RS0108045 | -
acetate kinase | Acetate + ATP <=> Acetyl phosphate + ADP | cytoplasm | 2.7.2.1 | W7O_RS0108040 or WP_003085814.1 or WP_016852802.1 or W7O_RS0129310 | -
acylphosphatase (2) | Acetyl phosphate + Water => Acetate + proton + hydrogenphosphate | cytoplasm | 3.6.1.7 | W7O_RS0107420 | -
Pyrophosphate:acetate phosphotransferase | Acetate + Diphosphate => Acetyl phosphate + hydrogenphosphate | cytoplasm | - | W7O_RS0114565 or WP_003100033.1 | -
Acyl-CoA hydrolase | Acyl coenzyme A + Water <=> R total + Coenzyme A + 2 proton | cytoplasm | - | W7O_RS0116340 or W7O_RS0128270 or W7O_RS0122580 | -
(R)-Acetoin racemase | (R)-Acetoin <=> (S)-Acetoin | cytoplasm | - | WP_003085122.1 or W7O_RS0119795 | -
(S)-alpha-hydroxyglutarate dehydrogenase | Nicotinamide adenine dinucleotide + (S)-2-Hydroxyglutarate <=> 2-Oxoglutarate + proton + Nicotinamide adenine dinucleotide - reduced | cytoplasm | - | WP_006226046.1 | -
2-Oxogluterate synthase | Carbon dioxide + Nicotinamide adenine dinucleotide - reduced + Succinyl-CoA => 2-Oxoglutarate + Coenzyme A + Nicotinamide adenine dinucleotide | cytoplasm | 1.2.4.2, 1.8.1.4, 2.3.1.61 | W7O_RS0104000 or W7O_RS0103990 or W7O_RS0103995 | -
alcohol dehydrogenase (glycerol) | D-Glyceraldehyde + proton + Nicotinamide adenine dinucleotide - reduced <=> Glycerol + Nicotinamide adenine dinucleotide | cytoplasm | 1.1.1.1 | W7O_RS0100685 or WP_003101300.1 or W7O_RS0106435 or WP_003113628.1 or WP_016852837.1 or W7O_RS0101870 or WP_016852237.1 or W7O_RS0101265 or W7O_RS0131450 or W7O_RS0114640 or WP_003101834.1 or WP_016852901.1 or W7O_RS0115860 | -
alcohol dehydrogenase Propanal | proton + Nicotinamide adenine dinucleotide - reduced + Propanal <=> Nicotinamide adenine dinucleotide + 1-Propanol | cytoplasm | - | WP_003158800.1 | -
2-Hydroxyethylenedicarboxylate hydro-lyase | enol-Oxaloacetate <=> Acetylenedicarboxylate + Water | cytoplasm | - | WP_003133501.1 | -
acetylenedicarboxylate carboxy-lyase (pyruvate-forming) | Acetylenedicarboxylate + Water + proton <=> Carbon dioxide + Pyruvate | cytoplasm | - | WP_003133501.1 | -
D-Lactate Dehydrogenase | D-lactate + Nicotinamide adenine dinucleotide <=> proton + Nicotinamide adenine dinucleotide - reduced + Pyruvate | cytoplasm | 1.1.1.28 | W7O_RS0107565 or W7O_RS0129355 or W7O_RS0107565 or W7O_RS0129355 | -
pyruvaldehyde NAD oxidoreductase | Water + methylglyoxal + Nicotinamide adenine dinucleotide <=> 2 proton + Nicotinamide adenine dinucleotide - reduced + Pyruvate | cytoplasm | - | WP_016851864.1 or WP_016851648.1 | -
pyruvate oxidase | Water + Pyruvate + Ubiquinone-8 => Acetate + Carbon dioxide + Ubiquinol-8 | cytoplasm | 1.2.2.2 | W7O_RS0115200 | -
Lactaldehyde Dehydrogenase | Water + (S)-lactaldehyde + Nicotinamide adenine dinucleotide => 2 proton + L-lactate + Nicotinamide adenine dinucleotide - reduced | cytoplasm | 1.2.1.22 | W7O_RS0107080 | -
L-Lactate dehydrogenase, irreversible | 2 Ferricytochrome c + L-lactate => 2 Ferrocytochrome C + 2 proton + Pyruvate | cytoplasm | - | W7O_RS0130900 or W7O_RS0112435 | -
L-Lactate dehydrogenase (ubiquinone) | L-lactate + Ubiquinone-8 => Pyruvate + Ubiquinol-8 | cytoplasm | 1.1.2.3 | W7O_RS0130900 or W7O_RS0112435 | -
L-Lactate dehydrogenase (menaquinone) | L-lactate + Menaquinone 8 => Menaquinol 8 + Pyruvate | cytoplasm | 1.1.2.3 | W7O_RS0130900 or W7O_RS0112435 | -
Lactaldehyde Dehydrogenase | Water + (R)-lactaldehyde + Nicotinamide adenine dinucleotide => 2 proton + D-lactate + Nicotinamide adenine dinucleotide - reduced | cytoplasm | 1.2.1.23 | WP_016851648.1 or WP_016851864.1 | -
D-Lactate dehydrogenase irreversible | 2 Ferricytochrome c + D-lactate => 2 Ferrocytochrome C + 2 proton + Pyruvate | cytoplasm | 1.1.2.4, 1.1.2.5 | W7O_RS0129355 or W7O_RS0107565 | -
D-lactate dehydrogenase | D-lactate + Ubiquinone-8 => Pyruvate + Ubiquinol-8 | cytoplasm | 1.1.2.4 | W7O_RS0107565 or W7O_RS0129355 | -
Malic Enzyme (NADP) | L-malate + Nicotinamide adenine dinucleotide phosphate => Carbon dioxide + Nicotinamide adenine dinucleotide phosphate - reduced + Pyruvate | cytoplasm | 1.1.1.40 | W7O_RS0113855 | -
phosphoenolpyruvate carboxylase | Carbon dioxide + Water + Phosphoenolpyruvate => proton + Oxaloacetate + hydrogenphosphate | cytoplasm | 4.1.1.31 | WP_016263164.1 or W7O_RS0122865 | -
Hydroxyacylglutathione Hydrolase | Water + (R)-S-lactoylglutathionate(1-) => Reduced glutathione + proton + D-lactate | cytoplasm | 3.1.2.6 | W7O_RS0102800 or WP_004343011.1 | -
Lactoylglutathione Lyase | Reduced glutathione + methylglyoxal => (R)-S-lactoylglutathionate(1-) | cytoplasm | 4.4.1.5 | WP_003110007.1 or WP_003101793.1 or W7O_RS0109505 or W7O_RS0124000 or W7O_RS0114185 or WP_003098430.1 | -